AGORA2 Helicobacter pylori 52: Vitamin B12 metabolism
Organism: Helicobacter pylori 52
12 reactions and 2 genes.
Reactions are grouped by the subsystem they have in other AGORA2 strains.

1. Cobinamide adenyltransferase, EC 2.5.1.17
   ATP + Cobinamide + proton ⇌ Adenosyl cobinamide + triphosphate(5-)  (cytoplasm)

2. Adenosyl cobinamide kinase, EC 2.7.1.156
   Adenosyl cobinamide + ATP → Adenosyl cobinamide phosphate + ADP + proton  (cytoplasm)

3. Adenosyl cobinamide phosphate guanyltransferase, EC 2.7.1.156
   Adenosyl cobinamide phosphate + GTP + proton → Adenosine-GDP-cobinamide + Diphosphate  (cytoplasm)

4. Adenosylcobalamin 5-phosphate synthase, EC 3.1.3.73
   Adenosine-GDP-cobinamide + N1-(alpha-D-ribosyl)-5,6-dimethylbenzimidazole → Adenosylcobalamin + GMP + proton  (cytoplasm)

5. precorrin-8X methylmutase, EC 5.4.1.2
   cobalt-precorrin 8 ⇌ Cobyrinate  (cytoplasm)
   Genes: HPKB_RS06135

6. Oxygen Independent coproporphyrinogen-III oxidase, EC 1.3.99.22
   2 S-Adenosyl-L-methionine + Coproporphyrinogen III → 2 Carbon dioxide + 2 5-Deoxyadenosine + 2 L-methionine + Protoporphyrinogen IX  (cytoplasm)
   Genes: HPKB_RS03460

7. protoporphyrinogen oxidase (anaerobic), EC 1.3.3.4
   3 Fumarate + Protoporphyrinogen IX → Protoporphyrin + 3 Succinate  (cytoplasm)

8. precorrin-8X methylmutase, EC 5.4.1.2
   proton + Precorrin 8 → Hydrogenobyrinate  (cytoplasm)
   Genes: HPKB_RS06135

9. alpha-ribazole 5-phosphate phosphatase, EC 3.1.3.-
   N1-(5-Phospho-alpha-D-ribosyl)-5,6-dimethylbenzimidazole + Water → hydrogenphosphate + N1-(alpha-D-ribosyl)-5,6-dimethylbenzimidazole  (cytoplasm)

10. uroporphyrinogen methyltransferase, EC 2.1.1.107
   2 S-Adenosyl-L-methionine + Uroporphyrinogen III → 2 S-Adenosyl-L-homocysteine + dihydrosirohydrochlorin + proton  (cytoplasm)

11. sirohydrochlorin dehydrogenase (NAD), EC 1.3.1.76, 2.1.1.107
   dihydrosirohydrochlorin + Nicotinamide adenine dinucleotide → proton + Nicotinamide adenine dinucleotide - reduced + sirohydrochlorin  (cytoplasm)

12. sirohydrochlorin ferrochelatase, EC 2.1.1.107, 1.3.1.76, 4.99.1.4
   Fe2+ + sirohydrochlorin → 3 proton + Siroheme  (cytoplasm)

Genes: HPKB_RS06135, HPKB_RS03460